Generated from BioCyc Pathway/Genome Database (bernardnguyen/RetSynth): ginsenoside degradation III
Organism: an organism or community that the file does not name
3 reactions and 1 gene.

1. RXN-11142-CPD-12102/WATER//CPD-12104/ALPHA-GLUCOSE.41., EC 3.2.1.193
   (20S)-ginsenoside Rg3 + H2O => (20S)-ginsenoside Rh2 + alpha-D-glucopyranose  (CCO-CYTOSOL)
   Genes: () or (G-17628) or ()

2. RXN-11142-CPD-12102/WATER//CPD-12104/GLC.31., EC 3.2.1.193
   (20S)-ginsenoside Rg3 + H2O => (20S)-ginsenoside Rh2 + beta-D-glucopyranose  (CCO-CYTOSOL)
   Genes: () or (G-17628) or ()

3. RXN-11142, EC 3.2.1.193
   (20S)-ginsenoside Rg3 + H2O => (20S)-ginsenoside Rh2 + D-glucopyranose  (CCO-CYTOSOL)
   Genes: () or (G-17628) or ()